A KEGG organism pathway
Organism: Bifidobacterium animalis subsp. lactis DSM 10140 (Prokaryotes > Bacteria > Actinomycetota > Bifidobacterium)
The steps and any description are KEGG's general ones. This genome's genes are matched to them by orthology.

## Reaction sequence 1
(1) D-Fructose 6-phosphate => D-Glucosamine 6-phosphate. L-Glutamine + D-Fructose 6-phosphate <=> L-Glutamate + D-Glucosamine 6-phosphate (R00768, EC 2.6.1.16). Catalysed by glutamine---fructose-6-phosphate transaminase (isomerizing): Balat_0554.
(2) D-Glucosamine 6-phosphate <=> alpha-D-Glucosamine 1-phosphate. alpha-D-Glucosamine 1-phosphate <=> D-Glucosamine 6-phosphate (R02060, EC 5.4.2.10). Catalysed by phosphoglucosamine mutase: Balat_1326.
(3) alpha-D-Glucosamine 1-phosphate => N-Acetyl-alpha-D-glucosamine 1-phosphate. Acetyl-CoA + alpha-D-Glucosamine 1-phosphate <=> CoA + N-Acetyl-alpha-D-glucosamine 1-phosphate (R05332, EC 2.3.1.157). Catalysed by bifunctional UDP-N-acetylglucosamine pyrophosphorylase / glucosamine-1-phosphate N-acetyltransferase: Balat_0744.
(4) N-Acetyl-alpha-D-glucosamine 1-phosphate => UDP-N-acetyl-alpha-D-glucosamine. UTP + N-Acetyl-alpha-D-glucosamine 1-phosphate <=> Diphosphate + UDP-N-acetyl-alpha-D-glucosamine (R00416, EC 2.7.7.23). Catalysed by bifunctional UDP-N-acetylglucosamine pyrophosphorylase / glucosamine-1-phosphate N-acetyltransferase: Balat_0744.
(5) UDP-N-acetyl-alpha-D-glucosamine => UDP-N-acetyl-3-(1-carboxyvinyl)-D-glucosamine. Phosphoenolpyruvate + UDP-N-acetyl-alpha-D-glucosamine <=> UDP-N-acetyl-3-(1-carboxyvinyl)-D-glucosamine + Orthophosphate (R00660, EC 2.5.1.7). Catalysed by UDP-N-acetylglucosamine 1-carboxyvinyltransferase: Balat_0245.
(6) UDP-N-acetyl-3-(1-carboxyvinyl)-D-glucosamine => UDP-N-acetylmuramate. UDP-N-acetylmuramate + NAD+ <=> UDP-N-acetyl-3-(1-carboxyvinyl)-D-glucosamine + NADH + H+ (R03191, EC 1.3.1.98). Catalysed by UDP-N-acetylmuramate dehydrogenase: Balat_0364. Alternatively: UDP-N-acetylmuramate + NADP+ <=> UDP-N-acetyl-3-(1-carboxyvinyl)-D-glucosamine + NADPH + H+ (R03192, EC 1.3.1.98). Catalysed by UDP-N-acetylmuramate dehydrogenase: Balat_0364.

## Reaction sequence 2
(1) alpha-D-Glucose => alpha-D-Glucose 6-phosphate. Polyphosphate + alpha-D-Glucose <=> Polyphosphate + alpha-D-Glucose 6-phosphate (R02189, EC 2.7.1.63). Catalysed by polyphosphate glucokinase: Balat_0690.
(2) alpha-D-Glucose 6-phosphate <=> D-Glucose 1-phosphate. D-Glucose 1-phosphate <=> alpha-D-Glucose 6-phosphate (R00959, EC 5.4.2.2). Catalysed by phosphoglucomutase: Balat_0425.
(3) D-Glucose 1-phosphate <=> UDP-glucose. UTP + D-Glucose 1-phosphate <=> Diphosphate + UDP-glucose (R00289, EC 2.7.7.9). Catalysed by UTP--glucose-1-phosphate uridylyltransferase: Balat_0808.

## Reaction sequence 3
(1) alpha-D-Galactose => alpha-D-Galactose 1-phosphate. ATP + alpha-D-Galactose <=> ADP + alpha-D-Galactose 1-phosphate (R01092, EC 2.7.1.6). Catalysed by galactokinase: Balat_1351.
(2) alpha-D-Galactose 1-phosphate <=> UDP-alpha-D-galactose. UDP-glucose + alpha-D-Galactose 1-phosphate <=> D-Glucose 1-phosphate + UDP-alpha-D-galactose (R00955, EC 2.7.7.12). Catalysed by UDPglucose--hexose-1-phosphate uridylyltransferase: Balat_1352.

## Reaction sequence 4
(1) UDP-glucose => UDP-glucuronate. UDP-glucose + H2O + 2 NAD+ <=> UDP-glucuronate + 2 NADH + 2 H+ (R00286, EC 1.1.1.22). Catalysed by UDPglucose 6-dehydrogenase: Balat_1388.
(2) UDP-glucuronate <=> UDP-D-galacturonate (R01385, EC 5.1.3.6). Catalysed by UDP-glucuronate 4-epimerase: Balat_1399.

## Reaction sequence 5
(1) UDP-glucose <=> UDP-alpha-D-galactose (R00291, EC 5.1.3.2). Catalysed by UDP-glucose 4-epimerase: Balat_0460.
(2) UDP-alpha-D-galactose <=> UDP-alpha-D-galactofuranose (R00505, EC 5.4.99.9). Catalysed by UDP-galactopyranose mutase: Balat_1508.

## Reaction sequence 6 (genes listed for only part of it)
(1) D-Fructose 6-phosphate <=> D-Mannose 6-phosphate. D-Mannose 6-phosphate <=> D-Fructose 6-phosphate (R00772, EC 5.3.1.8). Catalysed by mannose-6-phosphate isomerase: Balat_0448.
(2) D-Mannose 6-phosphate <=> D-Mannose 1-phosphate. Reaction R01818. No gene is listed for this step.
(3) D-Mannose 1-phosphate <=> GDP-mannose. GTP + D-Mannose 1-phosphate <=> Diphosphate + GDP-mannose (R00885, EC 2.7.7.13). Catalysed by mannose-1-phosphate guanylyltransferase: Balat_0292.

## Further reactions
  Chitobiose => N-Acetyl-D-glucosamine. Chitobiose + H2O <=> 2 N-Acetyl-D-glucosamine (R00022, EC 3.2.1.52). Catalysed by beta-N-acetylhexosaminidase: Balat_1025.
  alpha-D-Glucose 6-phosphate <=> beta-D-Fructose 6-phosphate (R02740, EC 5.3.1.9). Catalysed by glucose-6-phosphate isomerase: Balat_0293.
  alpha-D-Glucose 6-phosphate <=> D-Fructose 6-phosphate (R13199, EC 5.3.1.9). Catalysed by glucose-6-phosphate isomerase: Balat_0293.
  D-Glucose 1-phosphate <=> ADP-glucose. ATP + D-Glucose 1-phosphate <=> Diphosphate + ADP-glucose (R00948, EC 2.7.7.27). Catalysed by glucose-1-phosphate adenylyltransferase: glgC (Balat_0913).
  D-Glucose 1-phosphate => dTDP-glucose. dTTP + D-Glucose 1-phosphate <=> Diphosphate + dTDP-glucose (R02328, EC 2.7.7.24). Catalysed by glucose-1-phosphate thymidylyltransferase: Balat_1376.
  1,4-beta-D-Xylan => D-Xylose. D-Xylose + 1,4-beta-D-Xylan <=> 1,4-beta-D-Xylan + H2O (R01433, EC 3.2.1.37). Catalysed by xylan 1,4-beta-xylosidase: Balat_0512, Balat_0517.
  UDP-L-arabinose <=> UDP-L-arabinofuranose (R09009, EC 5.4.99.9). Catalysed by UDP-galactopyranose mutase: Balat_1508.
  Arabinan => L-Arabinose. Arabinan + H2O <=> Arabinan + L-Arabinose (R01762, EC 3.2.1.55). Catalysed by alpha-L-arabinofuranosidase: Balat_0065.
  D-Fructose => D-Fructose 6-phosphate. ATP + D-Fructose <=> ADP + D-Fructose 6-phosphate (R00760, EC 2.7.1.4). Catalysed by fructokinase: Balat_1177.

This pathway is Amino sugar and nucleotide sugar metabolism - Bifidobacterium animalis subsp. lactis DSM 10140.
KEGG pathway blt00520
Class: Metabolism > Glycan biosynthesis and metabolism

## Modules complete in this genome
  UDP-Glc biosynthesis, Glc => UDP-Glc (M00549)
  UDP-Gal biosynthesis, Gal => UDP-Gal (M00554)
  UDP-GlcNAc biosynthesis, prokaryotes, Fru-6P => UDP-GlcNAc (M00909)
  UDP-MurNAc biosynthesis, Fru-6P => UDP-MurNAc (M00995)
  UDP-GlcA/GalA biosynthesis, UDP-Glc => UDP-GlcA => UDP-GalA (M00999)
  UDP-Galf biosynthesis, UDP-Glc => UDP-Galf (M01004)
